One subsystem of blankName (saracardoso/Metabolic_Models), a genome-scale metabolic model of Homo sapiens: 52 reactions and 48 genes.

1. MAR03747, EC 2.6.1.42
   AKG + valine -> 3-methyl-2-oxobutyrate + glutamate  (cytosol)
   Genes: BCAT1

2. Formation of 2-Hydroxy-Isovalerate, EC 1.1.1.27
   3-methyl-2-oxobutyrate + H+ + NADH <-> NAD+ + 2-Hydroxy-Isovalerate  (cytosol)
   Genes: (LDHB and LDHA) or LDHB or LDHA or UEVLD or LDHC or LDHAL6A or LDHAL6B
   Evidence: PMID 1429566

3. MAR03777, EC 2.6.1.42
   AKG + isoleucine -> 2-oxo-3-methylvalerate + glutamate  (cytosol)
   Genes: BCAT1

4. Formation of 2-Hydroxy-3-Methyl-Valerate, EC 1.1.1.27
   2-oxo-3-methylvalerate + H+ + NADH <-> NAD+ + 2-Hydroxy-3-Methyl-Valerate  (cytosol)
   Genes: (LDHB and LDHA) or LDHB or LDHA or UEVLD or LDHC or LDHAL6A or LDHAL6B
   Evidence: PMID 1429566

5. MAR04797, EC 1.2.1.3
   2-methyl-3-oxopropanoate + H2O + NAD+ -> 2 H+ + methylmalonate + NADH  (cytosol)
   Genes: ALDH3A2 or ALDH2 or ALDH1B1 or ALDH9A1 or ALDH7A1
   Evidence: PMID 10947204, 10989432, 1527093, 16683190, 8120000, 8155713, 8634152, 9787093 Closed in the default model.

6. MAR06923, EC 2.6.1.42, 2.6.1.6
   AKG + leucine -> 4-methyl-2-oxopentanoate + glutamate  (cytosol)
   Genes: BCAT1

7. MAR06924, EC 1.13.11.-
   4-methyl-2-oxopentanoate + O2 -> beta-hydroxy-beta-methylbutyrate + CO2  (cytosol)
   Genes: ALOXE3 or ALOX12B or IDO2
   Evidence: PMID 11027593, 11027593, 11027593, 11027593

8. MAR03769, EC 1.3.8.4
   3-methylcrotonyl-CoA + ubiquinol -> isovaleryl-CoA + ubiquinone  (mitochondria)
   Genes: IVD
   Evidence: PMID 3597357, 9214289 Closed in the default model.

9. MAR03773, EC 6.4.1.4
   3-methylcrotonyl-CoA + ATP + HCO3- -> 3-methylglutaconyl-CoA + ADP + H+ + Pi  (mitochondria)
   Genes: MCCC1 and MCCC2
   Evidence: PMID 11401427

10. MAR03775, EC 4.2.1.18
   3-methylglutaconyl-CoA + H2O <-> HMG-CoA  (mitochondria)
   Genes: AUH
   Evidence: PMID 3071703

11. Formation of 3-Methyl-Glutaconate
   3-methylglutaconyl-CoA + H2O -> CoA + H+ + 3-Methyl-Glutaconate  (mitochondria)
   Evidence: PMID 7603789 Closed in the default model.

12. MAR03790, EC 1.2.3.1
   2-methyl-3-oxopropanoate + H2O + O2 -> H+ + H2O2 + methylmalonate  (cytosol)
   Genes: AOX1
   Evidence: PMID 11569919, 16143537 Closed in the default model.

13. Glycine N-Acyltransferase, Phenylacetate, EC 2.3.1.13
   glycine + phenylacetyl-CoA -> CoA + H+ + Phenylacetylglycine_phacgly  (cytosol) Closed in the default model.

14. Formation of 3-Hydroxy-3-Methyl-Glutarate
   H2O + HMG-CoA -> CoA + H+ + 3-Hydroxy-3-Methyl-Glutarate  (cytosol)
   Evidence: PMID 11755680, 20470824

15. Formation of 3-Methyl-Glutarate
   H+ + NADPH + 3-Methyl-Glutaconate -> NADP+ + 3-Methyl-Glutarate  (cytosol)
   Evidence: PMID 20882351, 21050883 Closed in the default model.

16. Formation of 3-Hydroxy-Isovalerate
   H2O + 3-Hydroxyisovaleryl Coenzyme A -> CoA + H+ + 3-Hydroxyisovaleric Acid  (mitochondria)
   Evidence: PMID 4684367, 7116632 Closed in the default model.

17. MAR03206, EC 2.3.1.16
   2-methylacetoacetyl-CoA + CoA -> acetyl-CoA + propanoyl-CoA  (mitochondria)
   Genes: HADHA and HADHB and ACAA2
   Evidence: PMID 10064897, 1121274, 15043762, 2575092, 6378901, 7958339

18. Acetylation of Isoleucine
   acetyl-CoA + isoleucine -> CoA + H+ + Acetyl Isoleucine (Chemspider Id: 9964364)  (mitochondria)
   Evidence: PMID 24816252 Closed in the default model.

19. Acetylation of Leucine
   acetyl-CoA + leucine -> CoA + H+ + N-Acetylleucine  (mitochondria)
   Evidence: PMID 24816252 Closed in the default model.

20. MAR03208, EC 6.4.1.3
   ATP + HCO3- + propanoyl-CoA -> ADP + H+ + methylmalonyl-CoA + Pi  (mitochondria)
   Genes: PCCB and PCCA
   Evidence: PMID 2740237, 6765947

21. MAR03213, EC 5.1.99.1
   methylmalonyl-CoA -> (R)-methylmalonyl-CoA  (mitochondria)
   Genes: MCEE
   Evidence: PMID 11481338, 2862845, 3071715, 13934211, 11481338

22. MAR03215, EC 5.4.99.2
   (R)-methylmalonyl-CoA -> succinyl-CoA  (mitochondria)
   Genes: MMUT
   Evidence: PMID 2453061, 6124211, 9285782

23. MAR08787, EC 4.1.1.9
   H+ + methylmalonyl-CoA -> CO2 + propanoyl-CoA  (mitochondria)
   Genes: MLYCD

24. MAR03211, EC 1.3.8.7
   propanoyl-CoA + ubiquinone -> acrylyl-CoA + ubiquinol  (mitochondria)
   Genes: ACADM
   Evidence: PMID 10502673, 3597357, 4062874

25. MAR03796, EC 6.2.1.1, 6.2.1.17
   AMP + H+ + propanoyl-CoA -> CoA + propinol adenylate  (mitochondria)
   Genes: ACSS3 or ACSS2 or ACSS1
   Evidence: PMID 10843999, 1924964, 2009071, 2884217, 7341659 Closed in the default model.

26. (S)-Methylmalonyl Coenzyme A Hydrolase, EC 3.1.2.17
   H2O + methylmalonyl-CoA -> CoA + H+ + methylmalonate  (mitochondria)
   Evidence: PMID 3071714, 6885824 Closed in the default model.

27. MAR03763, EC 3.1.2.17, 1.2.1.18
   CoA + H+ + methylmalonate -> (R)-methylmalonyl-CoA + H2O  (mitochondria)
   Genes: ALDH6A1
   Evidence: PMID 3071714, 6885824

28. MAR03744, EC 2.6.1.42
   AKG + valine -> 3-methyl-2-oxobutyrate + glutamate  (mitochondria)
   Genes: BCAT2
   Evidence: PMID 12234469, 12504794, 8938168, 9681479, 974100

29. MAR03748, EC 1.2.1.25
   3-methyl-2-oxobutyrate + CoA + NAD+ -> CO2 + isobutyryl-CoA + NADH  (mitochondria)
   Genes: BCKDHB and TMEM91 and BCKDHA

30. MAR06417, EC 2.3.1.168
   CoA + S-(2-methylpropanoyl)-dihydrolipoamide <-> dihydrolipoamide + isobutyryl-CoA  (mitochondria)
   Genes: DBT
   Evidence: PMID 9665099, 2699399, 9665099, 2699399

31. MAR03751, EC 1.3.8.1, 1.3.99.12
   isobutyryl-CoA + ubiquinone -> methacrylyl-CoA + ubiquinol  (mitochondria)
   Genes: ACADS or ACADSB
   Evidence: PMID 12855692, 6401712, 6874697, 3597357

32. MAR03753, EC 4.2.1.17
   H2O + methacrylyl-CoA -> 3-hydroxyisobutyryl-CoA  (mitochondria)
   Genes: HADHA and EHHADH and ECHS1
   Evidence: PMID 10671535, 12467702

33. MAR03755, EC 3.1.2.4
   3-hydroxyisobutyryl-CoA + H2O -> 3-hydroxyisobutyrate + CoA + H+  (mitochondria)
   Genes: HIBCH
   Evidence: PMID 11580916, 8188708

34. MAR03757, EC 1.1.1.31, 1.1.1.35
   3-hydroxyisobutyrate + NAD+ -> 2-methyl-3-oxopropanoate + H+ + NADH  (mitochondria)
   Genes: HSD17B10 or HIBADH or HADH
   Evidence: PMID 10329704, 10989433, 16466957, 16794601, 6773478, 8313870, 8687463

35. MAR03761, EC 1.2.1.18
   2-methyl-3-oxopropanoate + CoA + NAD+ -> (R)-methylmalonyl-CoA + H+ + NADH  (mitochondria)
   Genes: ALDH6A1
   Evidence: PMID 10989432, 2768248

36. MAR03795, EC 1.2.1.27
   2-methyl-3-oxopropanoate + CoA + NAD+ -> CO2 + NADH + propanoyl-CoA  (mitochondria)
   Genes: ALDH6A1
   Evidence: PMID 10989432, 1527093, 2768248, 8120000

37. MAR08088, EC 2.6.1.22
   2-methyl-3-oxopropanoate + glutamate <-> AKG + L-3-amino-isobutanoate  (mitochondria)
   Genes: ABAT

38. MAR03778, EC 2.6.1.42
   AKG + isoleucine -> 2-oxo-3-methylvalerate + glutamate  (mitochondria)
   Genes: BCAT2
   Evidence: PMID 12234469, 12504794, 8938168, 9681479, 974100

39. MAR06419, EC 1.2.4.4
   2-oxo-3-methylvalerate + H+ + lipoamide -> CO2 + S-(2-methylbutanoyl)-dihydrolipoamide  (mitochondria)
   Genes: BCKDHB and TMEM91 and BCKDHA
   Evidence: PMID 11839747, 12387880, 15576032

40. MAR06420, EC 2.3.1.168
   CoA + S-(2-methylbutanoyl)-dihydrolipoamide -> 2-methylbutyryl-CoA + dihydrolipoamide  (mitochondria)
   Genes: DBT
   Evidence: PMID 1943690

41. MAR03783, EC 1.3.8.1, 1.3.99.12
   2-methylbutyryl-CoA + ubiquinone <-> tiglyl-CoA + ubiquinol  (mitochondria)
   Genes: ACADS or ACADSB
   Evidence: PMID 6401712

42. MAR03785, EC 4.2.1.17
   H2O + tiglyl-CoA -> (S)-3-hydroxy-2-methylbutyryl-CoA  (mitochondria)
   Genes: HADHA and EHHADH and ECHS1
   Evidence: PMID 10671535, 12467702

43. MAR03823, EC 1.1.1.178, 1.1.1.35
   (S)-3-hydroxy-2-methylbutyryl-CoA + NAD+ <-> 2-methylacetoacetyl-CoA + H+ + NADH  (mitochondria)
   Genes: HSD17B10 or HADH
   Evidence: PMID 10329704, 7639524, 8687463

44. Formation of 2-Methyl-3-Hydroxy-Butyrate
   (S)-3-hydroxy-2-methylbutyryl-CoA + H2O -> CoA + H+ + 2-Methyl-3-Hydroxy-Butyrate  (mitochondria)
   Evidence: PMID 10755375, 1861461, 8487503 Closed in the default model.

45. MAR03780, EC 1.2.1.25
   2-oxo-3-methylvalerate + CoA + NAD+ -> 2-methylbutyryl-CoA + CO2 + NADH  (mitochondria)
   Genes: BCKDHB and TMEM91 and BCKDHA

46. MAR03792, EC 2.6.1.22, 2.6.1.40
   2-methyl-3-oxopropanoate + glutamate <-> AKG + D-3-amino-isobutanoate  (mitochondria)
   Genes: AGXT2 or ABAT
   Evidence: PMID 5773299

47. MAR03765, EC 2.6.1.42, 2.6.1.6
   AKG + leucine -> 4-methyl-2-oxopentanoate + glutamate  (mitochondria)
   Genes: BCAT2
   Evidence: PMID 12234469, 12504794, 8938168, 9681479, 974100

48. MAR06421, EC 1.2.4.4
   4-methyl-2-oxopentanoate + H+ + lipoamide -> CO2 + S-(3-methylbutanoyl)-dihydrolipoamide  (mitochondria)
   Genes: BCKDHB and TMEM91 and BCKDHA
   Evidence: PMID 11839747, 12387880, 15576032

49. MAR06422, EC 2.3.1.168
   CoA + S-(3-methylbutanoyl)-dihydrolipoamide -> dihydrolipoamide + isovaleryl-CoA  (mitochondria)
   Genes: DBT
   Evidence: PMID 1943690

50. MAR03767, EC 1.2.1.25
   4-methyl-2-oxopentanoate + CoA + NAD+ -> CO2 + isovaleryl-CoA + NADH  (mitochondria)
   Genes: BCKDHB and TMEM91 and BCKDHA

51. MAR03759, EC 1.2.1.3, 1.2.3.1
   2-methyl-3-oxopropanoate + H2O + NAD+ -> 2 H+ + methylmalonate + NADH  (mitochondria)
   Genes: ALDH3A2 or ALDH2 or ALDH1B1 or AOX1 or ALDH9A1 or ALDH7A1
   Evidence: PMID 10947204, 10989432, 1527093, 16683190, 8120000, 8155713, 8634152, 9787093 Closed in the default model.

52. MAR06416, EC 1.2.4.4
   3-methyl-2-oxobutyrate + H+ + lipoamide -> CO2 + S-(2-methylpropanoyl)-dihydrolipoamide  (mitochondria)
   Genes: BCKDHB and TMEM91 and BCKDHA
   Evidence: PMID 11839747, 12387880, 15576032

Subsystem: Valine, leucine, and isoleucine metabolism